1382920.3 (emmamglass/PATHGENN): Peptidoglycan biosynthesis
Organism: Helicobacter pylori oki102
6 reactions and 7 genes.
The model file names no subsystems; reactions are grouped by the subsystem or pathway that their identifiers have in BiGG, VMH, KEGG or MetaCyc, so a group may be only a fragment of its pathway.
Identifiers like slac:SKTS_14590 are KEGG genes, often of other species, which seem to stand in for this genome's matching genes.

1. Udp-N-Acetylmuramoyl-L-Alanyl-D-Glutamyl-L-Lysine:Alanyl-D-Alanine Ligase (Adp-Forming) (rxn03140_c), EC 6.3.2.10
   UDP-N-acetylmuramoyl-L-alanyl-D-glutamyl-L-lysine + ATP + Ala-Ala <-> UDP-N-acetylmuramoyl-L-alanyl-D-glutamyl-L-lysyl-D-alanyl-D-alanine + ADP + Phosphate + H+  (cytosol)
   Genes: slac:SKTS_14590 or hmo:HM1_1592 or hpyb:HPOKI102_03355

2. Undecaprenyl-diphosphate phosphohydrolase (rxn03901_c), EC 3.6.1.27
   Bactoprenyl diphosphate + H2O -> Phosphate + 2 H+ + Undecaprenylphosphate  (cytosol)
   Genes: hcm:HCD_02085 or hpyb:HPOKI102_02780

3. Udpmurac(Oyl-L-Ala-D-Gamma-Glu-L-Lys-D-Ala-D-Ala):Undecaprenyl-Phosphate Phospho-N-Acetylmuramoyl-Pentapeptide-Transferase (rxn03903_c), EC 2.7.8.13
   Undecaprenylphosphate + UDPMurAc(oyl-L-Ala-D-gamma-Glu-L-Lys-D-Ala-D-Ala) <-> MurAc(oyl-L-Ala-D-gamma-Glu-L-Lys-D-Ala-D-Ala)-diphospho- undecaprenol + UMP  (cytosol)
   Genes: hpv:HPV225_0492

4. Udp-N-Acetylmuramoyl-L-Alanyl-Gamma-D-Glutamyl-Meso-2,6-Diaminopimeloyl-D-Alanyl-D-Alanine:Undecaprenyl-Phosphate Phospho-N-Acetylmuramoyl-Pentapeptide-Transferase (rxn03904_c), EC 2.7.8.13
   UDP-N-acetylmuramoyl-L-alanyl-D-glutamyl-6-carboxy-L-lysyl-D-alanyl- D-alanine + Undecaprenylphosphate <-> Undecaprenyl-diphospho-N-acetylmuramoyl-L-alanyl-D-glutamyl-meso-2-6-diaminopimeloyl-D-alanyl-D-alanine + UMP  (cytosol)
   Genes: hpv:HPV225_0492

5. Udp-N-Acetyl-D-Glucosamine:Undecaprenyl-Diphospho-N-Acetylmuramoyl-L-Alanyl-Gamma-D-Glutamyl-Meso-2,6-Diaminopimeloyl-D-Alanyl-D-Alanine 4-Beta-N-Acetylglucosaminlytransferase (rxn03408_c), EC 2.4.1.227
   Undecaprenyl-diphospho-N-acetylmuramoyl-L-alanyl-D-glutamyl-meso-2-6-diaminopimeloyl-D-alanyl-D-alanine + UDP-N-acetylglucosamine <-> Undecaprenyl-diphospho-N-acetylmuramoyl--N-acetylglucosamine-L-ala-D-glu-meso-2-6-diaminopimeloyl-D-ala-D-ala + UDP  (cytosol)
   Genes: hpyb:HPOKI102_06090

6. Udp-N-Acetyl-D-Glucosamine:N-Acetyl-Alpha-D-Muramyl(Oyl-L-Ala-Gamma-D-Glu-L-Lys-D-Ala-D-Ala)-Diphosphoundecaprenol 4-Beta-N-Acetylglucosaminlytransferase (rxn03933_c), EC 2.4.1.227
   UDP-N-acetylglucosamine + MurAc(oyl-L-Ala-D-gamma-Glu-L-Lys-D-Ala-D-Ala)-diphospho- undecaprenol <-> Undecaprenyl-diphospho-N-acetylmuramoyl-(N-acetylglucosamine)-L-alanyl-gamma-D-glutamyl-L-lysyl-D-alanyl-D-alanine + UDP  (cytosol)
   Genes: hpyb:HPOKI102_06090

Genes: hpv:HPV225_0492, slac:SKTS_14590, hmo:HM1_1592, hpyb:HPOKI102_03355, hpyb:HPOKI102_06090, hcm:HCD_02085, hpyb:HPOKI102_02780